Glyoxylate and dicarboxylate metabolism in Saccharomyces cerevisiae S288C
Subsystem of Model Exported from COBRA Toolbox (hongzhonglu/yeast_GEM_multi_omics_analysis), a genome-scale metabolic model of Saccharomyces cerevisiae S288C. It holds 6 reactions and 2 genes.

- 2 hydrogen peroxide -> 2 H2O + oxygen in the cytoplasm. catalase, encoded by CTT1 [YGR088W]. KEGG ID curated (PR #220)
- ATP + CoA + Oxalate <-> AMP + diphosphate + Oxalyl-CoA in the cytoplasm. oxalate:CoA ligase (AMP-forming), encoded by PCS60 [YBR222C]. added after new annotation (PR #142)
- H2O + 2-phosphoglycolate -> phosphate + glycolate in the cytoplasm. 2-phosphoglycolate phosphohydrolase, no gene assigned.
- 3-oxalomalate(3-) <-> glyoxylate + oxaloacetate in the cytoplasm. 3-oxalomalate glyoxylate-lyase (oxaloacetate-forming), no gene assigned.
- CoA + H+ + 2-hydroxyglutarate <-> glyoxylate + H2O + propionyl-CoA in the cytoplasm. seed:rxn00681, no gene assigned. metabolites observed in metabolomics data (PR #156) | model.S(400,3932) curated (PR #222) | model.S(601,3932) curated (PR #222) | model.S(610,3932) curated (PR #222)
- glyoxylate + H2O + propionyl-CoA -> CoA + H+ + (2R,3S)-3-methylmalate in the cytoplasm. malate/beta-methylmalate synthase, no gene assigned. metabolites observed in metabolomics data (PR #156)

Genes: CTT1, PCS60